Transport in an organism or community that the file does not name (part 11 of 78)
Subsystem of HepG2_ecModel_batch (SysBioChalmers/EnzymeConstrained_humanModels), a genome-scale metabolic model of an organism or community that the file does not name. It holds 16366 reactions and 2061 genes.
The model file names no subsystems; reactions are grouped by the subsystem or pathway that their identifiers have in BiGG, VMH, KEGG or MetaCyc, so a group may be only a fragment of its pathway.

reaction | equation | compartment | EC | gene rule | PMID
HMR_8151No1: (No1) | galactosylgloboside [Golgi apparatus] + UDP-N-acetylglucosamine [Golgi apparatus] + 0.00156937 prot_Q9Y2A9 [extracellular] => glcnac-gal-globoside [Golgi apparatus] + H+ [Golgi apparatus] + UDP [Golgi apparatus] | several | - | - | -
HMR_8152No1: (No1) | glcnac-gal-globoside [Golgi apparatus] + UDP-galactose [Golgi apparatus] + 0.00156937 prot_Q9Y2A9 [extracellular] => gal-glcnac-gal-globoside [Golgi apparatus] + UDP [Golgi apparatus] | several | - | - | -
HMR_8194No1: (No1) | globoside [Golgi apparatus] + N-acetylgalactosamine [Golgi apparatus] + 0.00156937 prot_Q9Y2A9 [extracellular] => beta-GalNAc-globoside [Golgi apparatus] + H2O [Golgi apparatus] | several | - | - | -
HMR_8198No1: (No1) | globoside [Golgi apparatus] + UDP-N-acetyl-D-galactosamine [Golgi apparatus] + 8.00512e-05 prot_Q8N5D6 [extracellular] => alpha-GalNAc-globoside [Golgi apparatus] + UDP [Golgi apparatus] | several | - | - | -
draw_prot_O75845 | 35.3004 prot_pool [peroxisome] => prot_O75845 [extracellular] | several | - | SC5D [unknown_90] | -
HMR_1516No1: (No1) | 5alpha-cholesta-7,24-dien-3beta-ol [cytosol] + H+ [cytosol] + NADPH [cytosol] + O2 [cytosol] + 0.000793651 prot_O75845 [extracellular] => 7-dehydrodesmosterol [cytosol] + 2 H2O [cytosol] + NADP+ [cytosol] | several | - | - | -
HMR_1519No1: (No1) | 7-dehydrodesmosterol [cytosol] + H+ [cytosol] + NADPH [cytosol] + 0.505472 prot_Q9UBM7 [extracellular] => desmosterol [cytosol] + NADP+ [cytosol] | several | - | - | -
HMR_1526No1: (No1) | desmosterol [cytosol] + H+ [cytosol] + NADPH [cytosol] + 0.00162443 prot_Q15392 [extracellular] => cholesterol [cytosol] + NADP+ [cytosol] | several | - | - | -
HMR_1557No1: (No1) | H+ [cytosol] + lathosterol [cytosol] + NADH [cytosol] + O2 [cytosol] + 0.000793651 prot_O75845 [extracellular] => 2 H2O [cytosol] + NAD+ [cytosol] + provitamin D3 [cytosol] | several | - | - | -
HMR_1565No1: (No1) | H+ [cytosol] + NADPH [cytosol] + provitamin D3 [cytosol] + 0.505472 prot_Q9UBM7 [extracellular] => cholesterol [cytosol] + NADP+ [cytosol] | several | - | - | -
HMR_1531No1: (No1) | H+ [cytosol] + NADH [cytosol] + O2 [cytosol] + provitamin D3 [cytosol] + 0.00380518 prot_Q02318 [extracellular] => 27alpha-hydroxy-7-dehydrocholesterol [cytosol] + H2O [cytosol] + NAD+ [cytosol] | several | - | - | -
HMR_1558No1: (No1) | H+ [cytosol] + lathosterol [cytosol] + NADPH [cytosol] + O2 [cytosol] + 0.000793651 prot_O75845 [extracellular] => 2 H2O [cytosol] + NADP+ [cytosol] + provitamin D3 [cytosol] | several | - | - | -
draw_prot_O75874 | 46.6587 prot_pool [peroxisome] => prot_O75874 [extracellular] | several | - | IDH1 [unknown_91] | -
HMR_0710No1: (No1) | pmet_HMR_0710 [cytosol] + 4.76463e-06 prot_O75874 [extracellular] => AKG [cytosol] + CO2 [cytosol] + H+ [cytosol] + NADPH [cytosol] | several | - | - | -
HMR_3958No1: (No1) | 4.76463e-06 prot_O75874 [extracellular] + pmet_HMR_3958 [mitochondria] => AKG [mitochondria] + CO2 [mitochondria] + H+ [mitochondria] + NADPH [mitochondria] | several | - | - | -
HMR_4111No1: (No1) | 4.76463e-06 prot_O75874 [extracellular] + pmet_HMR_4111 [cytosol] => AKG [cytosol] + CO2 [cytosol] | several | - | - | -
HMR_4112No1: (No1) | 4.76463e-06 prot_O75874 [extracellular] + pmet_HMR_4112 [mitochondria] => AKG [mitochondria] + CO2 [mitochondria] | several | - | - | -
HMR_4113No1: (No1) | 4.76463e-06 prot_O75874 [extracellular] + pmet_HMR_4113 [peroxisome] => AKG [peroxisome] + CO2 [peroxisome] | several | - | - | -
HMR_4585No1: (No1) | 4.76463e-06 prot_O75874 [extracellular] + pmet_HMR_4585 [cytosol] => isocitrate [cytosol] + NADP+ [cytosol] | several | - | - | -
HMR_4586No1: (No1) | 4.76463e-06 prot_O75874 [extracellular] + pmet_HMR_4586 [mitochondria] => isocitrate [mitochondria] + NADP+ [mitochondria] | several | - | - | -
HMR_4587No1: (No1) | 4.76463e-06 prot_O75874 [extracellular] + pmet_HMR_4587 [peroxisome] => isocitrate [peroxisome] + NADP+ [peroxisome] | several | - | - | -
HMR_4588No1: (No1) | 4.76463e-06 prot_O75874 [extracellular] + pmet_HMR_4588 [mitochondria] => isocitrate [mitochondria] + NAD+ [mitochondria] | several | - | - | -
HMR_0712No1: (No1) | 4.76463e-06 prot_O75874 [extracellular] + pmet_HMR_0712 [peroxisome] => AKG [peroxisome] + CO2 [peroxisome] + H+ [peroxisome] + NADPH [peroxisome] | several | - | - | -
HMR_4585_REVNo1: (reversible) (No1) | 4.76463e-06 prot_O75874 [extracellular] + pmet_HMR_4585_REV [cytosol] => H+ [cytosol] + NADPH [cytosol] + oxalosuccinate [cytosol] | several | - | - | -
HMR_4586_REVNo1: (reversible) (No1) | 4.76463e-06 prot_O75874 [extracellular] + pmet_HMR_4586_REV [mitochondria] => H+ [mitochondria] + NADPH [mitochondria] + oxalosuccinate [mitochondria] | several | - | - | -
HMR_4587_REVNo1: (reversible) (No1) | 4.76463e-06 prot_O75874 [extracellular] + pmet_HMR_4587_REV [peroxisome] => H+ [peroxisome] + NADPH [peroxisome] + oxalosuccinate [peroxisome] | several | - | - | -
HMR_4588_REVNo1: (reversible) (No1) | 4.76463e-06 prot_O75874 [extracellular] + pmet_HMR_4588_REV [mitochondria] => H+ [mitochondria] + NADH [mitochondria] + oxalosuccinate [mitochondria] | several | - | - | -
draw_prot_O75891 | 98.8282 prot_pool [peroxisome] => prot_O75891 [extracellular] | several | - | ALDH1L1 [unknown_92] | -
HMR_4336No2: (No2) | pmet_HMR_4336 [cytosol] + 0.000277778 prot_O75891 [extracellular] => CO2 [cytosol] + H+ [cytosol] + NADPH [cytosol] + THF [cytosol] | several | - | - | -
HMR_8758No2: (No2) | 0.000277778 prot_O75891 [extracellular] + pmet_HMR_8758 [cytosol] => CO2 [cytosol] + H+ [cytosol] + NADH [cytosol] | several | - | - | -
draw_prot_O75907 | 55.278 prot_pool [peroxisome] => prot_O75907 [extracellular] | several | - | DGAT1 | -
HMR_0605No4: (No4) | pmet_HMR_0605 [cytosol] + 0.031746 prot_O75907 [extracellular] => CoA [cytosol] + TAG-LD pool [cytosol] | several | - | - | -
HMR_0030No30: (No30) | 0.031746 prot_O75907 [extracellular] + pmet_HMR_0030 [cytosol] => activation-ppara [nucleus] | several | - | - | -
HMR_6635No3: (No3) | 0.031746 prot_O75907 [extracellular] + pmet_HMR_6635 [cytosol] => 1-lysolecithin pool [cytosol] + retinyl-ester [cytosol] | several | - | - | -
HMR_6639No3: (No3) | 0.031746 prot_O75907 [extracellular] + pmet_HMR_6639 [cytosol] => 11-cis-retinyl-palmitate [cytosol] + 1-lysolecithin pool [cytosol] | several | - | - | -
HMR_6671No2: (No2) | 0.000301932 prot_O75907 [extracellular] + pmet_HMR_6671 [cytosol] => 11-cis-retinyl-palmitate [cytosol] + CoA [cytosol] | several | - | - | -
HMR_6671_REVNo2: (reversible) (No2) | 0.031746 prot_O75907 [extracellular] + pmet_HMR_6671_REV [cytosol] => 11-cis-retinol [cytosol] + palmitoyl-CoA [cytosol] | several | - | - | -
draw_prot_O75908 | 59.8959 prot_pool [peroxisome] => prot_O75908 [extracellular] | several | - | SOAT2 | -
HMR_3105No1: (No1) | acetoacetyl-CoA [peroxisome] + CoA [peroxisome] + 9.4162e-06 prot_O75908 [extracellular] => 2 acetyl-CoA [peroxisome] | several | - | - | -
HMR_4604No1: (No1) | acetoacetyl-CoA [peroxisome] + acetyl-CoA [peroxisome] + H2O [peroxisome] + 0.00666134 prot_Q01581 [extracellular] => CoA [peroxisome] + HMG-CoA [peroxisome] | several | - | - | -
HMR_4630No1: (No1) | 2 H+ [peroxisome] + HMG-CoA [peroxisome] + 2 NADPH [peroxisome] + 0.0120773 prot_P04035 [extracellular] => (R)-mevalonate [peroxisome] + CoA [peroxisome] + 2 NADP+ [peroxisome] | several | - | - | -
HMR_3030_REVNo1: (reversible) (No1) | acetyl-CoA [peroxisome] + L-carnitine [peroxisome] + 7.21501e-06 prot_P43155 [extracellular] => CoA [peroxisome] + O-acetylcarnitine [peroxisome] | several | - | - | -
HMR_3030No1: (No1) | CoA [peroxisome] + O-acetylcarnitine [peroxisome] + 7.21501e-06 prot_P43155 [extracellular] => acetyl-CoA [peroxisome] + L-carnitine [peroxisome] | several | - | - | -
HMR_3105_REVNo1: (reversible) (No1) | 2 acetyl-CoA [peroxisome] + 2.68998e-08 prot_O75908 [extracellular] => acetoacetyl-CoA [peroxisome] + CoA [peroxisome] | several | - | - | -
HMR_3034_REVNo1: (reversible) (No1) | L-carnitine [peroxisome] + octanoyl-CoA [peroxisome] + 0.000756888 prot_Q9UKG9 [extracellular] => CoA [peroxisome] + L-octanoylcarnitine [peroxisome] | several | - | - | -
HMR_3034No1: (No1) | CoA [peroxisome] + L-octanoylcarnitine [peroxisome] + 0.000756888 prot_Q9UKG9 [extracellular] => L-carnitine [peroxisome] + octanoyl-CoA [peroxisome] | several | - | - | -
HMR_3037_REVNo1: (reversible) (No1) | L-carnitine [peroxisome] + propanoyl-CoA [peroxisome] + 7.21501e-06 prot_P43155 [extracellular] => CoA [peroxisome] + O-propanoylcarnitine [peroxisome] | several | - | - | -
HMR_3037No1: (No1) | CoA [peroxisome] + O-propanoylcarnitine [peroxisome] + 7.21501e-06 prot_P43155 [extracellular] => L-carnitine [peroxisome] + propanoyl-CoA [peroxisome] | several | - | - | -
HMR_3625No2: (No2) | 2.68998e-08 prot_O75908 [extracellular] + pmet_HMR_3625 [endoplasmic reticulum] => cholesterol-ester-laur [endoplasmic reticulum] + CoA [endoplasmic reticulum] | several | - | - | -
HMR_3626No2: (No2) | 2.68998e-08 prot_O75908 [extracellular] + pmet_HMR_3626 [endoplasmic reticulum] => cholesterol-ester-tridec [endoplasmic reticulum] + CoA [endoplasmic reticulum] | several | - | - | -
HMR_3627No2: (No2) | 2.68998e-08 prot_O75908 [extracellular] + pmet_HMR_3627 [endoplasmic reticulum] => cholesterol-ester-myrist [endoplasmic reticulum] + CoA [endoplasmic reticulum] | several | - | - | -
HMR_3628No2: (No2) | 2.68998e-08 prot_O75908 [extracellular] + pmet_HMR_3628 [endoplasmic reticulum] => cholesterol-ester-9-tetrade [endoplasmic reticulum] + CoA [endoplasmic reticulum] | several | - | - | -
HMR_3629No2: (No2) | 2.68998e-08 prot_O75908 [extracellular] + pmet_HMR_3629 [endoplasmic reticulum] => cholesterol-ester-7-tetrade [endoplasmic reticulum] + CoA [endoplasmic reticulum] | several | - | - | -
HMR_3630No2: (No2) | 2.68998e-08 prot_O75908 [extracellular] + pmet_HMR_3630 [endoplasmic reticulum] => cholesterol-ester-5-tetra [endoplasmic reticulum] + CoA [endoplasmic reticulum] | several | - | - | -
HMR_3631No2: (No2) | 2.68998e-08 prot_O75908 [extracellular] + pmet_HMR_3631 [endoplasmic reticulum] => cholesterol-ester-penta [endoplasmic reticulum] + CoA [endoplasmic reticulum] | several | - | - | -
HMR_3632No2: (No2) | 2.68998e-08 prot_O75908 [extracellular] + pmet_HMR_3632 [endoplasmic reticulum] => cholesterol-ester-palm [endoplasmic reticulum] + CoA [endoplasmic reticulum] | several | - | - | -
HMR_3633No2: (No2) | 2.68998e-08 prot_O75908 [extracellular] + pmet_HMR_3633 [endoplasmic reticulum] => cholesterol-ester-7-hexa [endoplasmic reticulum] + CoA [endoplasmic reticulum] | several | - | - | -
HMR_3634No2: (No2) | 2.68998e-08 prot_O75908 [extracellular] + pmet_HMR_3634 [endoplasmic reticulum] => cholesterol-ester-palmn [endoplasmic reticulum] + CoA [endoplasmic reticulum] | several | - | - | -
HMR_3635No2: (No2) | 2.68998e-08 prot_O75908 [extracellular] + pmet_HMR_3635 [endoplasmic reticulum] => cholesterol-ester-hepta [endoplasmic reticulum] + CoA [endoplasmic reticulum] | several | - | - | -
HMR_3636No2: (No2) | 2.68998e-08 prot_O75908 [extracellular] + pmet_HMR_3636 [endoplasmic reticulum] => cholesterol-ester-10-hepta [endoplasmic reticulum] + CoA [endoplasmic reticulum] | several | - | - | -
HMR_3637No2: (No2) | 2.68998e-08 prot_O75908 [extracellular] + pmet_HMR_3637 [endoplasmic reticulum] => cholesterol-ester-9-heptade [endoplasmic reticulum] + CoA [endoplasmic reticulum] | several | - | - | -
HMR_3638No2: (No2) | 2.68998e-08 prot_O75908 [extracellular] + pmet_HMR_3638 [endoplasmic reticulum] => cholesterol-ester-stea [endoplasmic reticulum] + CoA [endoplasmic reticulum] | several | - | - | -
HMR_3639No2: (No2) | 2.68998e-08 prot_O75908 [extracellular] + pmet_HMR_3639 [endoplasmic reticulum] => cholesterol-ester-13-octade [endoplasmic reticulum] + CoA [endoplasmic reticulum] | several | - | - | -
HMR_3640No2: (No2) | 2.68998e-08 prot_O75908 [extracellular] + pmet_HMR_3640 [endoplasmic reticulum] => cholesterol-ester-cis-vac [endoplasmic reticulum] + CoA [endoplasmic reticulum] | several | - | - | -
HMR_3641No2: (No2) | 2.68998e-08 prot_O75908 [extracellular] + pmet_HMR_3641 [endoplasmic reticulum] => cholesterol-ester-ol [endoplasmic reticulum] + CoA [endoplasmic reticulum] | several | - | - | -
HMR_3642No2: (No2) | 2.68998e-08 prot_O75908 [extracellular] + pmet_HMR_3642 [endoplasmic reticulum] => cholesterol-ester-9-octa [endoplasmic reticulum] + CoA [endoplasmic reticulum] | several | - | - | -
HMR_3643No2: (No2) | 2.68998e-08 prot_O75908 [extracellular] + pmet_HMR_3643 [endoplasmic reticulum] => cholesterol-ester-7-octade [endoplasmic reticulum] + CoA [endoplasmic reticulum] | several | - | - | -
HMR_3644No2: (No2) | 2.68998e-08 prot_O75908 [extracellular] + pmet_HMR_3644 [endoplasmic reticulum] => cholesterol-ester-6,9-octa [endoplasmic reticulum] + CoA [endoplasmic reticulum] | several | - | - | -
HMR_3645No2: (No2) | 2.68998e-08 prot_O75908 [extracellular] + pmet_HMR_3645 [endoplasmic reticulum] => cholesterol-ester-nanode [endoplasmic reticulum] + CoA [endoplasmic reticulum] | several | - | - | -
HMR_3646No2: (No2) | 2.68998e-08 prot_O75908 [extracellular] + pmet_HMR_3646 [endoplasmic reticulum] => cholesterol-ester-eico [endoplasmic reticulum] + CoA [endoplasmic reticulum] | several | - | - | -
HMR_3647No2: (No2) | 2.68998e-08 prot_O75908 [extracellular] + pmet_HMR_3647 [endoplasmic reticulum] => cholesterol-ester-13-eicose [endoplasmic reticulum] + CoA [endoplasmic reticulum] | several | - | - | -
HMR_3648No2: (No2) | 2.68998e-08 prot_O75908 [extracellular] + pmet_HMR_3648 [endoplasmic reticulum] => cholesterol-ester-11-eico [endoplasmic reticulum] + CoA [endoplasmic reticulum] | several | - | - | -
HMR_3649No2: (No2) | 2.68998e-08 prot_O75908 [extracellular] + pmet_HMR_3649 [endoplasmic reticulum] => cholesterol-ester-9-eicose [endoplasmic reticulum] + CoA [endoplasmic reticulum] | several | - | - | -
HMR_3650No2: (No2) | 2.68998e-08 prot_O75908 [extracellular] + pmet_HMR_3650 [endoplasmic reticulum] => cholesterol-ester-8,11-eico [endoplasmic reticulum] + CoA [endoplasmic reticulum] | several | - | - | -
HMR_3651No2: (No2) | 2.68998e-08 prot_O75908 [extracellular] + pmet_HMR_3651 [endoplasmic reticulum] => cholesterol-ester-5,8,11-eico [endoplasmic reticulum] + CoA [endoplasmic reticulum] | several | - | - | -
HMR_3652No2: (No2) | 2.68998e-08 prot_O75908 [extracellular] + pmet_HMR_3652 [endoplasmic reticulum] => cholesterol-ester-heneico [endoplasmic reticulum] + CoA [endoplasmic reticulum] | several | - | - | -
HMR_3653No2: (No2) | 2.68998e-08 prot_O75908 [extracellular] + pmet_HMR_3653 [endoplasmic reticulum] => cholesterol-ester-docosa [endoplasmic reticulum] + CoA [endoplasmic reticulum] | several | - | - | -
HMR_3654No2: (No2) | 2.68998e-08 prot_O75908 [extracellular] + pmet_HMR_3654 [endoplasmic reticulum] => cholesterol-ester-13-docose [endoplasmic reticulum] + CoA [endoplasmic reticulum] | several | - | - | -
HMR_3655No2: (No2) | 2.68998e-08 prot_O75908 [extracellular] + pmet_HMR_3655 [endoplasmic reticulum] => cholesterol-ester-11-docose [endoplasmic reticulum] + CoA [endoplasmic reticulum] | several | - | - | -
HMR_3656No2: (No2) | 2.68998e-08 prot_O75908 [extracellular] + pmet_HMR_3656 [endoplasmic reticulum] => cholesterol-ester-trico [endoplasmic reticulum] + CoA [endoplasmic reticulum] | several | - | - | -
HMR_3657No2: (No2) | 2.68998e-08 prot_O75908 [extracellular] + pmet_HMR_3657 [endoplasmic reticulum] => cholesterol-ester-tetraco [endoplasmic reticulum] + CoA [endoplasmic reticulum] | several | - | - | -
HMR_3658No2: (No2) | 2.68998e-08 prot_O75908 [extracellular] + pmet_HMR_3658 [endoplasmic reticulum] => cholesterol-ester-15-tetra [endoplasmic reticulum] + CoA [endoplasmic reticulum] | several | - | - | -
HMR_3659No2: (No2) | 2.68998e-08 prot_O75908 [extracellular] + pmet_HMR_3659 [endoplasmic reticulum] => cholesterol-ester-hexacosa [endoplasmic reticulum] + CoA [endoplasmic reticulum] | several | - | - | -
HMR_3660No2: (No2) | 2.68998e-08 prot_O75908 [extracellular] + pmet_HMR_3660 [endoplasmic reticulum] => cholesterol-ester-hexecose [endoplasmic reticulum] + CoA [endoplasmic reticulum] | several | - | - | -
HMR_3661No2: (No2) | 2.68998e-08 prot_O75908 [extracellular] + pmet_HMR_3661 [endoplasmic reticulum] => cholesterol-ester-linolen [endoplasmic reticulum] + CoA [endoplasmic reticulum] | several | - | - | -
HMR_3662No2: (No2) | 2.68998e-08 prot_O75908 [extracellular] + pmet_HMR_3662 [endoplasmic reticulum] => cholesterol-ester-6,9,12,15-octa [endoplasmic reticulum] + CoA [endoplasmic reticulum] | several | - | - | -
HMR_3663No2: (No2) | 2.68998e-08 prot_O75908 [extracellular] + pmet_HMR_3663 [endoplasmic reticulum] => cholesterol-ester-8,11,14,17-eico [endoplasmic reticulum] + CoA [endoplasmic reticulum] | several | - | - | -
HMR_3664No2: (No2) | 2.68998e-08 prot_O75908 [extracellular] + pmet_HMR_3664 [endoplasmic reticulum] => cholesterol-ester-5,8,11,14,17-eico [endoplasmic reticulum] + CoA [endoplasmic reticulum] | several | - | - | -
HMR_3665No2: (No2) | 2.68998e-08 prot_O75908 [extracellular] + pmet_HMR_3665 [endoplasmic reticulum] => cholesterol-ester-7,10,13,16,19-docosa [endoplasmic reticulum] + CoA [endoplasmic reticulum] | several | - | - | -
HMR_3666No2: (No2) | 2.68998e-08 prot_O75908 [extracellular] + pmet_HMR_3666 [endoplasmic reticulum] => cholesterol-ester-9,12,15,18,21-tetra [endoplasmic reticulum] + CoA [endoplasmic reticulum] | several | - | - | -
HMR_3667No2: (No2) | 2.68998e-08 prot_O75908 [extracellular] + pmet_HMR_3667 [endoplasmic reticulum] => cholesterol-ester-6,9,12,15,18,21-tetra [endoplasmic reticulum] + CoA [endoplasmic reticulum] | several | - | - | -
HMR_3668No2: (No2) | 2.68998e-08 prot_O75908 [extracellular] + pmet_HMR_3668 [endoplasmic reticulum] => cholesterol-ester-4,7,10,13,16,19-doco [endoplasmic reticulum] + CoA [endoplasmic reticulum] | several | - | - | -
HMR_3669No2: (No2) | 2.68998e-08 prot_O75908 [extracellular] + pmet_HMR_3669 [endoplasmic reticulum] => cholesterol-ester-11,14,17-eico [endoplasmic reticulum] + CoA [endoplasmic reticulum] | several | - | - | -
HMR_3670No2: (No2) | 2.68998e-08 prot_O75908 [extracellular] + pmet_HMR_3670 [endoplasmic reticulum] => cholesterol-ester-13,16,19-doco [endoplasmic reticulum] + CoA [endoplasmic reticulum] | several | - | - | -
HMR_3671No2: (No2) | 2.68998e-08 prot_O75908 [extracellular] + pmet_HMR_3671 [endoplasmic reticulum] => cholesterol-ester-10,13,16,19-docosa [endoplasmic reticulum] + CoA [endoplasmic reticulum] | several | - | - | -
HMR_3672No2: (No2) | 2.68998e-08 prot_O75908 [extracellular] + pmet_HMR_3672 [endoplasmic reticulum] => cholesterol-ester-12,15,18,21-tetracosa [endoplasmic reticulum] + CoA [endoplasmic reticulum] | several | - | - | -
HMR_3673No2: (No2) | 2.68998e-08 prot_O75908 [extracellular] + pmet_HMR_3673 [endoplasmic reticulum] => cholesterol-ester-lin [endoplasmic reticulum] + CoA [endoplasmic reticulum] | several | - | - | -
draw_prot_O75911 | 33.5481 prot_pool [peroxisome] => prot_O75911 [extracellular] | several | - | DHRS3 | -
HMR_6630No3: (No3) | pmet_HMR_6630 [cytosol] + 0.154321 prot_O75911 [extracellular] => H+ [cytosol] + NADPH [cytosol] + retinal [cytosol] | several | - | - | -
HMR_6648No1: (No1) | H+ [cytosol] + NADPH [cytosol] + O2 [cytosol] + retinal [cytosol] + 2.17865e-05 prot_P05177 [extracellular] => 4-OH-retinal [cytosol] + H2O [cytosol] + NADP+ [cytosol] | several | - | - | -
HMR_6632No3: (No3) | 0.154321 prot_O75911 [extracellular] + pmet_HMR_6632 [endoplasmic reticulum] => H+ [endoplasmic reticulum] + NADPH [endoplasmic reticulum] + retinal [endoplasmic reticulum] | several | - | - | -
HMR_6649No1: (No1) | H+ [endoplasmic reticulum] + NADPH [endoplasmic reticulum] + O2 [endoplasmic reticulum] + retinal [endoplasmic reticulum] + 2.17865e-05 prot_P05177 [extracellular] => 4-OH-retinal [endoplasmic reticulum] + H2O [endoplasmic reticulum] + NADP+ [endoplasmic reticulum] | several | - | - | -
draw_prot_O75936 | 44.7144 prot_pool [peroxisome] => prot_O75936 [extracellular] | several | - | BBOX1 | -
draw_prot_O75947 | 18.491 prot_pool [peroxisome] => prot_O75947 [extracellular] | several | - | ATP5H [unknown_93] | -
HMR_6916No111: (No111) | pmet_HMR_6916 [mitochondria] + 1.16713e-06 prot_O75947 [extracellular] => ATP [mitochondria] + 4 H+ [mitochondria] + H2O [mitochondria] | several | - | - | -
draw_prot_O75962 | 346.897 prot_pool [peroxisome] => prot_O75962 [extracellular] | several | - | TRIO | -
HMR_9577No12: (No12) | pmet_HMR_9577 [cytosol] + 1.73611 prot_O75962 [extracellular] => ADP [cytosol] + phosphoprotein [cytosol] | several | - | - | -
draw_prot_O75964 | 11.4283 prot_pool [peroxisome] => prot_O75964 [extracellular] | several | - | ATP5L | -
HMR_6916No110: (No110) | pmet_HMR_6916 [mitochondria] + 1.16713e-06 prot_O75964 [extracellular] => ATP [mitochondria] + 4 H+ [mitochondria] + H2O [mitochondria] | several | - | - | -
draw_prot_O76039 | 115.537 prot_pool [peroxisome] => prot_O76039 [extracellular] | several | - | CDKL5 | -
HMR_9577No4: (No4) | pmet_HMR_9577 [cytosol] + 0.000992063 prot_O76039 [extracellular] => ADP [cytosol] + phosphoprotein [cytosol] | several | - | - | -
draw_prot_O76062 | 46.4056 prot_pool [peroxisome] => prot_O76062 [extracellular] | several | - | TM7SF2 [unknown_94] | -
HMR_1484No2: (No2) | pmet_HMR_1484 [cytosol] + 0.00429 prot_O76062 [extracellular] => 14-demethyllanosterol [cytosol] + NADP+ [cytosol] | several | - | - | -
HMR_1540No2: (No2) | 0.00429 prot_O76062 [extracellular] + pmet_HMR_1540 [cytosol] => 4,4-dimethyl-5alpha-cholesta-8-en-3-beta-ol [cytosol] + NADP+ [cytosol] | several | - | - | -
draw_prot_O76074 | 99.984 prot_pool [peroxisome] => prot_O76074 [extracellular] | several | - | PDE5A | -
HMR_4014No6: (No6) | pmet_HMR_4014 [cytosol] + 6.31313e-08 prot_O76074 [extracellular] => AMP [cytosol] | several | - | - | -
HMR_4048No6: (No6) | 0.000126263 prot_O76074 [extracellular] + pmet_HMR_4048 [cytosol] => GMP [cytosol] | several | - | - | -
HMR_8083No6: (No6) | 0.000126263 prot_O76074 [extracellular] + pmet_HMR_8083 [nucleus] => GMP [nucleus] | several | - | - | -
HMR_8085No6: (No6) | 0.000126263 prot_O76074 [extracellular] + pmet_HMR_8085 [Golgi apparatus] => GMP [Golgi apparatus] | several | - | - | -
HMR_8087No6: (No6) | 6.31313e-08 prot_O76074 [extracellular] + pmet_HMR_8087 [Golgi apparatus] => AMP [Golgi apparatus] | several | - | - | -
draw_prot_O76083 | 68.4921 prot_pool [peroxisome] => prot_O76083 [extracellular] | several | - | PDE9A [unknown_95] | -
HMR_4014No9: (No9) | pmet_HMR_4014 [cytosol] + 6.31313e-08 prot_O76083 [extracellular] => AMP [cytosol] | several | - | - | -
HMR_4048No9: (No9) | 0.000126263 prot_O76083 [extracellular] + pmet_HMR_4048 [cytosol] => GMP [cytosol] | several | - | - | -
HMR_8083No9: (No9) | 0.000126263 prot_O76083 [extracellular] + pmet_HMR_8083 [nucleus] => GMP [nucleus] | several | - | - | -
HMR_8085No9: (No9) | 0.000126263 prot_O76083 [extracellular] + pmet_HMR_8085 [Golgi apparatus] => GMP [Golgi apparatus] | several | - | - | -
HMR_8087No9: (No9) | 6.31313e-08 prot_O76083 [extracellular] + pmet_HMR_8087 [Golgi apparatus] => AMP [Golgi apparatus] | several | - | - | -
draw_prot_O94761 | 133.077 prot_pool [peroxisome] => prot_O94761 [extracellular] | several | - | RECQL4 | -
HMR_6916No100: (No100) | pmet_HMR_6916 [mitochondria] + 8.16993e-06 prot_O94761 [extracellular] => ATP [mitochondria] + 4 H+ [mitochondria] + H2O [mitochondria] | several | - | - | -
draw_prot_O94762 | 108.858 prot_pool [peroxisome] => prot_O94762 [extracellular] | several | - | RECQL5 [unknown_96] | -
draw_prot_O94766 | 37.1216 prot_pool [peroxisome] => prot_O94766 [extracellular] | several | - | B3GAT3 | -
HMR_7205No1: (No1) | Gal2-Xyl-L-Ser [Golgi apparatus] + UDP-glucuronate [Golgi apparatus] + 0.000130719 prot_O94766 [extracellular] => 3-beta-D-glucuronosyl-3-beta-D-galactosyl-4-beta-D-galactosyl-O-beta-D-xylosylprotein [Golgi apparatus] + UDP [Golgi apparatus] | several | - | - | -
draw_prot_O94768 | 42.3437 prot_pool [peroxisome] => prot_O94768 [extracellular] | several | - | STK17B [unknown_97] | -
HMR_9577No41: (No41) | pmet_HMR_9577 [cytosol] + 1.73611 prot_O94768 [extracellular] => ADP [cytosol] + phosphoprotein [cytosol] | several | - | - | -
draw_prot_O94777 | 9.31222 prot_pool [peroxisome] => prot_O94777 [extracellular] | several | - | DPM2 | -
HMR_7271No2: (No2) | pmet_HMR_7271 [cytosol] + 95.7854 prot_O94777 [extracellular] => dolichyl-phosphate-D-mannose [cytosol] + GDP [cytosol] | several | - | - | -
draw_prot_O94788 | 56.7233 prot_pool [peroxisome] => prot_O94788 [extracellular] | several | - | ALDH1A2 | -
HMR_6646No1: (No1) | pmet_HMR_6646 [cytosol] + 0.00396825 prot_O94788 [extracellular] => H+ [cytosol] + NADH [cytosol] + retinoate [cytosol] | several | - | - | -
HMR_6647No1: (No1) | 0.00396825 prot_O94788 [extracellular] + pmet_HMR_6647 [endoplasmic reticulum] => H+ [endoplasmic reticulum] + NADH [endoplasmic reticulum] + retinoate [endoplasmic reticulum] | several | - | - | -
HMR_6652No1: (No1) | 8.41751e-05 prot_O94788 [extracellular] + pmet_HMR_6652 [endoplasmic reticulum] => 9-cis-retinoate [endoplasmic reticulum] + H+ [endoplasmic reticulum] + NADH [endoplasmic reticulum] | several | - | - | -
HMR_6665No1: (No1) | 9-cis-retinoate [endoplasmic reticulum] + NADPH [endoplasmic reticulum] + O2 [endoplasmic reticulum] + 1.17702e-05 prot_Q9NR63 [extracellular] => 4-oxo-9-cis-retinoate [endoplasmic reticulum] + H+ [endoplasmic reticulum] + H2O [endoplasmic reticulum] + NADP+ [endoplasmic reticulum] | several | - | - | -
HMR_6674No1: (No1) | 8.41751e-05 prot_O94788 [extracellular] + pmet_HMR_6674 [endoplasmic reticulum] => H+ [endoplasmic reticulum] + NADH [endoplasmic reticulum] + retinoate [endoplasmic reticulum] | several | - | - | -
HMR_6675No1: (No1) | 8.41751e-05 prot_O94788 [extracellular] + pmet_HMR_6675 [cytosol] => 13-cis-retinoate [cytosol] + H+ [cytosol] + NADH [cytosol] | several | - | - | -
HMR_6687No1: (No1) | 13-cis-retinoate [cytosol] + H+ [cytosol] + NADPH [cytosol] + O2 [cytosol] + 1.17702e-05 prot_Q9NR63 [extracellular] => 5,8-epoxy-13-cis-retinoate [cytosol] + H2O [cytosol] + NADP+ [cytosol] | several | - | - | -
HMR_6676No1: (No1) | 8.41751e-05 prot_O94788 [extracellular] + pmet_HMR_6676 [endoplasmic reticulum] => 13-cis-retinoate [endoplasmic reticulum] + H+ [endoplasmic reticulum] + NADH [endoplasmic reticulum] | several | - | - | -
HMR_6682No1: (No1) | 13-cis-retinoate [endoplasmic reticulum] + NADPH [endoplasmic reticulum] + O2 [endoplasmic reticulum] + 1.17702e-05 prot_Q9NR63 [extracellular] => 4-oxo-13-cis-retinoate [endoplasmic reticulum] + H+ [endoplasmic reticulum] + H2O [endoplasmic reticulum] + NADP+ [endoplasmic reticulum] | several | - | - | -
HMR_6652_REVNo1: (reversible) (No1) | 0.00396825 prot_O94788 [extracellular] + pmet_HMR_6652_REV [endoplasmic reticulum] => 9-cis-retinal [endoplasmic reticulum] + H2O [endoplasmic reticulum] + NAD+ [endoplasmic reticulum] | several | - | - | -
HMR_6654No1: (No1) | 9-cis-retinal [endoplasmic reticulum] + H+ [endoplasmic reticulum] + NADPH [endoplasmic reticulum] + O2 [endoplasmic reticulum] + 2.17865e-05 prot_P05177 [extracellular] => 4-OH-9-cis-retinal [endoplasmic reticulum] + H2O [endoplasmic reticulum] + NADP+ [endoplasmic reticulum] | several | - | - | -
HMR_6656No1: (No1) | 4-OH-9-cis-retinal [endoplasmic reticulum] + NADPH [endoplasmic reticulum] + O2 [endoplasmic reticulum] + 2.17865e-05 prot_P05177 [extracellular] => 4-oxo-9-cis-retinal [endoplasmic reticulum] + H+ [endoplasmic reticulum] + H2O [endoplasmic reticulum] + NADP+ [endoplasmic reticulum] | several | - | - | -
HMR_6674_REVNo1: (reversible) (No1) | 0.00396825 prot_O94788 [extracellular] + pmet_HMR_6674_REV [endoplasmic reticulum] => 13-cis-retinal [endoplasmic reticulum] + H2O [endoplasmic reticulum] + NAD+ [endoplasmic reticulum] | several | - | - | -
HMR_6675_REVNo1: (reversible) (No1) | 0.00396825 prot_O94788 [extracellular] + pmet_HMR_6675_REV [cytosol] => 13-cis-retinal [cytosol] + H2O [cytosol] + NAD+ [cytosol] | several | - | - | -
HMR_8710No1: (No1) | 13-cis-retinal [cytosol] + H+ [cytosol] + NADH [cytosol] + 2.24014e-09 prot_Q92781 [extracellular] => 13-cis-retinol [cytosol] + NAD+ [cytosol] | several | - | - | -
HMR_8710_REVNo1: (reversible) (No1) | 13-cis-retinol [cytosol] + NAD+ [cytosol] + 2.24014e-09 prot_Q92781 [extracellular] => 13-cis-retinal [cytosol] + H+ [cytosol] + NADH [cytosol] | several | - | - | -
HMR_6676_REVNo1: (reversible) (No1) | 0.00396825 prot_O94788 [extracellular] + pmet_HMR_6676_REV [endoplasmic reticulum] => 13-cis-retinal [endoplasmic reticulum] + H2O [endoplasmic reticulum] + NAD+ [endoplasmic reticulum] | several | - | - | -
draw_prot_O94804 | 112.134 prot_pool [peroxisome] => prot_O94804 [extracellular] | several | - | STK10 | -
HMR_9577No33: (No33) | pmet_HMR_9577 [cytosol] + 1.73611 prot_O94804 [extracellular] => ADP [cytosol] + phosphoprotein [cytosol] | several | - | - | -
draw_prot_O94806 | 100.47 prot_pool [peroxisome] => prot_O94806 [extracellular] | several | - | PRKD3 | -
HMR_9577No105: (No105) | pmet_HMR_9577 [cytosol] + 2.80584e-05 prot_O94806 [extracellular] => ADP [cytosol] + phosphoprotein [cytosol] | several | - | - | -
draw_prot_O94923 | 70.1001 prot_pool [peroxisome] => prot_O94923 [extracellular] | several | - | GLCE | -
HMR_7217No1: (No1) | heparan sulfate, precursor 10 [Golgi apparatus] + 4.48029e-07 prot_O94923 [extracellular] => heparan sulfate, precursor 11 [Golgi apparatus] | several | - | - | -
HMR_7218No1: (No1) | heparan sulfate, precursor 11 [Golgi apparatus] + 2 PAPS [Golgi apparatus] + 0.000534188 prot_Q7LGA3 [extracellular] => heparan sulfate, precursor 12 [Golgi apparatus] + 2 PAP [Golgi apparatus] | several | - | - | -
draw_prot_O94925 | 73.4605 prot_pool [peroxisome] => prot_O94925 [extracellular] | several | - | GLS | -
HMR_3892No1: (No1) | glutamine [mitochondria] + H2O [mitochondria] + 1.26263e-05 prot_O94925 [extracellular] => glutamate [mitochondria] + NH3 [mitochondria] | several | - | - | -
draw_prot_O95059 | 13.6929 prot_pool [peroxisome] => prot_O95059 [extracellular] | several | - | RPP14 | -
HMR_1321No1: (No1) | pmet_HMR_1321 [cytosol] + 0.000213675 prot_O95059 [extracellular] => prostaglandin E2 [cytosol] | several | - | - | -
HMR_1395No1: (No1) | 0.000213675 prot_O95059 [extracellular] + pmet_HMR_1395 [cytosol] => prostaglandin E1 [cytosol] | several | - | - | -
HMR_8546_REVNo1: (reversible) (No1) | NADP+ [cytosol] + prostaglandin E1 [cytosol] + 1.14312e-06 prot_P16152 [extracellular] => (13E)-11alpha-hydroxy-9,15-dioxoprost-13-enoate [cytosol] + H+ [cytosol] + NADPH [cytosol] | several | - | - | -
HMR_8546No1: (No1) | (13E)-11alpha-hydroxy-9,15-dioxoprost-13-enoate [cytosol] + H+ [cytosol] + NADPH [cytosol] + 1.55183e-06 prot_P16152 [extracellular] => NADP+ [cytosol] + prostaglandin E1 [cytosol] | several | - | - | -
HMR_1321_REVNo1: (reversible) (No1) | 0.000213675 prot_O95059 [extracellular] + pmet_HMR_1321_REV [cytosol] => H2O [cytosol] + prostaglandin A2 [cytosol] | several | - | - | -
HMR_1395_REVNo1: (reversible) (No1) | 0.000213675 prot_O95059 [extracellular] + pmet_HMR_1395_REV [cytosol] => H2O [cytosol] + prostaglandin A1 [cytosol] | several | - | - | -
draw_prot_O95139 | 15.489 prot_pool [peroxisome] => prot_O95139 [extracellular] | several | - | NDUFB6 | -
HMR_6921No27: (No27) | pmet_HMR_6921 [mitochondria] + 2.37417e-07 prot_O95139 [extracellular] => 4 H+ [cytosol] + NAD+ [mitochondria] + ubiquinol [mitochondria] | several | - | - | -
draw_prot_O95167 | 9.27878 prot_pool [peroxisome] => prot_O95167 [extracellular] | several | - | NDUFA3 [unknown_98] | -
HMR_6921No31: (No31) | pmet_HMR_6921 [mitochondria] + 2.37417e-07 prot_O95167 [extracellular] => 4 H+ [cytosol] + NAD+ [mitochondria] + ubiquinol [mitochondria] | several | - | - | -
draw_prot_O95168 | 15.2085 prot_pool [peroxisome] => prot_O95168 [extracellular] | several | - | NDUFB4 | -
HMR_6921No3: (No3) | pmet_HMR_6921 [mitochondria] + 2.37417e-07 prot_O95168 [extracellular] => 4 H+ [cytosol] + NAD+ [mitochondria] + ubiquinol [mitochondria] | several | - | - | -
draw_prot_O95169 | 21.7656 prot_pool [peroxisome] => prot_O95169 [extracellular] | several | - | NDUFB8 | -
HMR_6921No28: (No28) | pmet_HMR_6921 [mitochondria] + 2.37417e-07 prot_O95169 [extracellular] => 4 H+ [cytosol] + NAD+ [mitochondria] + ubiquinol [mitochondria] | several | - | - | -
draw_prot_O95178 | 12.0583 prot_pool [peroxisome] => prot_O95178 [extracellular] | several | - | NDUFB2 [unknown_99] | -
HMR_6921No4: (No4) | pmet_HMR_6921 [mitochondria] + 2.37417e-07 prot_O95178 [extracellular] => 4 H+ [cytosol] + NAD+ [mitochondria] + ubiquinol [mitochondria] | several | - | - | -
draw_prot_O95292 | 27.2281 prot_pool [peroxisome] => prot_O95292 [extracellular] | several | - | VAPB [unknown_100] | -
HMR_0730No3: (No3) | pmet_HMR_0730 [cytosol] + 0.000326797 prot_O95292 [extracellular] => ceramide pool [endoplasmic reticulum] | several | - | - | -
HMR_8248No1: (No1) | ceramide pool [endoplasmic reticulum] + UDP-glucose [endoplasmic reticulum] + 0.103218 prot_Q16739 [extracellular] => glucosylceramide pool [endoplasmic reticulum] + UDP [endoplasmic reticulum] | several | - | - | -
HMR_0730_REVNo3: (reversible) (No3) | 0.000326797 prot_O95292 [extracellular] + pmet_HMR_0730_REV [endoplasmic reticulum] => ceramide pool [cytosol] | several | - | - | -
draw_prot_O95298 | 14.1874 prot_pool [peroxisome] => prot_O95298 [extracellular] | several | - | NDUFC2 [unknown_101] | -
HMR_6921No23: (No23) | pmet_HMR_6921 [mitochondria] + 2.37417e-07 prot_O95298 [extracellular] => 4 H+ [cytosol] + NAD+ [mitochondria] + ubiquinol [mitochondria] | several | - | - | -
draw_prot_O95299 | 40.7502 prot_pool [peroxisome] => prot_O95299 [extracellular] | several | - | NDUFA10 [unknown_102] | -
HMR_6921No15: (No15) | pmet_HMR_6921 [mitochondria] + 2.37417e-07 prot_O95299 [extracellular] => 4 H+ [cytosol] + NAD+ [mitochondria] + ubiquinol [mitochondria] | several | - | - | -
draw_prot_O95336 | 27.5467 prot_pool [peroxisome] => prot_O95336 [extracellular] | several | - | PGLS [unknown_103] | -
HMR_4623No2: (No2) | pmet_HMR_4623 [endoplasmic reticulum] + 1.81808e-07 prot_O95336 [extracellular] => 6-phospho-D-gluconate [endoplasmic reticulum] | several | - | - | -
HMR_4473No1: (No1) | 6-phospho-D-gluconate [endoplasmic reticulum] + NADP+ [endoplasmic reticulum] + 3.80518e-06 prot_P52209 [extracellular] => CO2 [endoplasmic reticulum] + H+ [endoplasmic reticulum] + NADPH [endoplasmic reticulum] + ribulose-5-phosphate [endoplasmic reticulum] | several | - | - | -
HMR_4351_REVNo1: (reversible) (No1) | ribulose-5-phosphate [endoplasmic reticulum] + 8.07494e-08 prot_P49247 [extracellular] => ribose-5-phosphate [endoplasmic reticulum] | several | - | - | -
HMR_4351No1: (No1) | ribose-5-phosphate [endoplasmic reticulum] + 8.07494e-08 prot_P49247 [extracellular] => ribulose-5-phosphate [endoplasmic reticulum] | several | - | - | -
HMR_4625No2: (No2) | 1.81808e-07 prot_O95336 [extracellular] + pmet_HMR_4625 [cytosol] => 6-phospho-D-gluconate [cytosol] | several | - | - | -
HMR_4474No1: (No1) | 6-phospho-D-gluconate [cytosol] + NADP+ [cytosol] + 3.80518e-06 prot_P52209 [extracellular] => CO2 [cytosol] + H+ [cytosol] + NADPH [cytosol] + ribulose-5-phosphate [cytosol] | several | - | - | -
HMR_8653No2: (No2) | 1.81808e-07 prot_O95336 [extracellular] + pmet_HMR_8653 [endoplasmic reticulum] => glucose-6-phosphate [endoplasmic reticulum] + NAD+ [endoplasmic reticulum] | several | - | - | -
HMR_8653_REVNo2: (reversible) (No2) | 1.81808e-07 prot_O95336 [extracellular] + pmet_HMR_8653_REV [endoplasmic reticulum] => glucono-1,5-lactone-6-phosphate [endoplasmic reticulum] + H+ [endoplasmic reticulum] + NADH [endoplasmic reticulum] | several | - | - | -
draw_prot_O95363 | 52.356 prot_pool [peroxisome] => prot_O95363 [extracellular] | several | - | FARS2 | -
HMR_5145No2: (No2) | pmet_HMR_5145 [cytosol] + 9.57854e-05 prot_O95363 [extracellular] => AMP [cytosol] + L-phenylalanyl-tRNA(phe) [cytosol] + PPi [cytosol] | several | - | - | -
draw_prot_O95372 | 24.7368 prot_pool [peroxisome] => prot_O95372 [extracellular] | several | - | LYPLA2 [unknown_104] | -
HMR_0633No1: (No1) | pmet_HMR_0633 [cytosol] + 1.59642e-07 prot_O95372 [extracellular] => fatty acid-LD-PC pool [cytosol] + sn-glycerol-3-PC [cytosol] | several | - | - | -
HMR_0645No1: (No1) | 1.59642e-07 prot_O95372 [extracellular] + pmet_HMR_0645 [cytosol] => fatty acid-LD-PE pool [cytosol] + sn-glycerol-3-PE [cytosol] | several | - | - | -
draw_prot_O95382 | 142.595 prot_pool [peroxisome] => prot_O95382 [extracellular] | several | - | MAP3K6 | -
HMR_9577No165: (No165) | pmet_HMR_9577 [cytosol] + 0.00106838 prot_O95382 [extracellular] => ADP [cytosol] + phosphoprotein [cytosol] | several | - | - | -
draw_prot_O95394 | 59.8513 prot_pool [peroxisome] => prot_O95394 [extracellular] | several | - | PGM3 | -
draw_prot_O95395 | 50.8631 prot_pool [peroxisome] => prot_O95395 [extracellular] | several | - | GCNT3 [unknown_105] | -
HMR_7175No1: (No1) | core 3 [Golgi apparatus] + UDP-N-acetylglucosamine [Golgi apparatus] + 0.42889 prot_O95395 [extracellular] => core 4 [Golgi apparatus] + UDP [Golgi apparatus] | several | - | - | -
HMR_7180No1: (No1) | 0.42889 prot_O95395 [extracellular] + pmet_HMR_7180 [Golgi apparatus] => G00031 [Golgi apparatus] + UDP [Golgi apparatus] | several | - | - | -
HMR_7440No1: (No1) | 0.42889 prot_O95395 [extracellular] + pmet_HMR_7440 [Golgi apparatus] => core 2 [Golgi apparatus] + UDP [Golgi apparatus] | several | - | - | -
draw_prot_O95427 | 105.809 prot_pool [peroxisome] => prot_O95427 [extracellular] | several | - | PIGN [unknown_106] | -
HMR_8391No1: (No1) | mgacpail heparan sulfate [endoplasmic reticulum] + PE-LD pool [endoplasmic reticulum] + 2.89352e-08 prot_O95427 [extracellular] => 1,2-diacylglycerol-LD-PE pool [endoplasmic reticulum] + emgacpail heparan sulfate [endoplasmic reticulum] | several | - | - | -